Pantothenate and CoA biosynthesis in an organism or community that the file does not name
Subsystem of bin2.fa_assembly.RAST.mdl (vicru93/Community-scale-metabolic-modelling-in-AD), a genome-scale metabolic model of an organism or community that the file does not name. It holds 10 reactions and 12 genes.
The model file names no subsystems; reactions are grouped by the subsystem or pathway that their identifiers have in BiGG, VMH, KEGG or MetaCyc, so a group may be only a fragment of its pathway.

- ATP + PAN → ADP + H+ + 4-phosphopantothenate in the cytosol. ATP:pantothenate 4'-phosphotransferase (EC 2.7.1.33), encoded by bin2.fa_assembly.RAST.CDS.1898_mRNA and bin2.fa_assembly.RAST.CDS.1898.
- CTP + L-Cysteine + 4-phosphopantothenate → PPi + CMP + 2 H+ + (R)-4'-Phosphopantothenoyl-L-cysteine in the cytosol. (R)-4'-Phosphopantothenate:L-cysteine ligase (EC 6.3.2.5), encoded by bin2.fa_assembly.RAST.CDS.1627.
- H+ + (R)-4'-Phosphopantothenoyl-L-cysteine → CO2 + Phosphopantetheine in the cytosol. N-[(R)-4'-Phosphopantothenoyl]-L-cysteine carboxy-lyase (EC 4.1.1.36), encoded by bin2.fa_assembly.RAST.CDS.1627.
- ATP + L-Cysteine + 4-phosphopantothenate → PPi + AMP + 2 H+ + (R)-4'-Phosphopantothenoyl-L-cysteine in the cytosol. (R)-4'-Phosphopantothenate:L-cysteine ligase (EC 6.3.2.5, 6.3.2.51), encoded by bin2.fa_assembly.RAST.CDS.1627.
- ATP + N-Pantothenoylcysteine → ADP + H+ + (R)-4'-Phosphopantothenoyl-L-cysteine in the cytosol. ATP:pantothenate 4'-phosphotransferase (EC 2.7.1.33), encoded by bin2.fa_assembly.RAST.CDS.1898_mRNA and bin2.fa_assembly.RAST.CDS.1898.
- NADP + Pantoate ⇌ NADPH + H+ + 2-Dehydropantoate in the cytosol. (R)-Pantoate:NADP+ 2-oxidoreductase (EC 1.1.1.169), encoded by bin2.fa_assembly.RAST.CDS.2112 and bin2.fa_assembly.RAST.CDS.2112_mRNA.
- ATP + Pantetheine → ADP + H+ + Phosphopantetheine in the cytosol. ATP:pantothenate 4'-phosphotransferase (EC 2.7.1.34, 2.7.1.33), encoded by bin2.fa_assembly.RAST.CDS.1898_mRNA and bin2.fa_assembly.RAST.CDS.1898.
- NADPH + H+ + ALCTT ⇌ NADP + 2,3-Dihydroxy-isovalerate in the cytosol. 2,3-Dihydroxy-3-methylbutanoate:NADP+ oxidoreductase (isomerizing) (EC 1.1.1.86), encoded by bin2.fa_assembly.RAST.CDS.369.
- 2,3-Dihydroxy-isovalerate → H2O + 3-Methyl-2-oxobutanoate in the cytosol. 2,3-Dihydroxy-3-methylbutanoate hydro-lyase (EC 4.2.1.9), encoded by bin2.fa_assembly.RAST.CDS.902_mRNA and bin2.fa_assembly.RAST.CDS.447 and bin2.fa_assembly.RAST.CDS.683_mRNA and bin2.fa_assembly.RAST.CDS.447_mRNA and bin2.fa_assembly.RAST.CDS.902 and bin2.fa_assembly.RAST.CDS.683.
- CoA + apo-ACP → Adenosine 3-5-bisphosphate + ACP in the cytosol. CoA:apo-[acyl-carrier-protein] pantetheinephosphotransferase (EC 2.7.8.7, 2.7.8.-), no gene assigned.

Genes: bin2.fa_assembly.RAST.CDS.1627, bin2.fa_assembly.RAST.CDS.902_mRNA, bin2.fa_assembly.RAST.CDS.447, bin2.fa_assembly.RAST.CDS.683_mRNA, bin2.fa_assembly.RAST.CDS.447_mRNA, bin2.fa_assembly.RAST.CDS.902, bin2.fa_assembly.RAST.CDS.683, bin2.fa_assembly.RAST.CDS.1898_mRNA, bin2.fa_assembly.RAST.CDS.1898, bin2.fa_assembly.RAST.CDS.2112, bin2.fa_assembly.RAST.CDS.2112_mRNA, bin2.fa_assembly.RAST.CDS.369